Reactions with no subsystem in an organism or community that the file does not name
Subsystem of S_flexneri (behzadk/ParaGEM), a genome-scale metabolic model of an organism or community that the file does not name. It holds 14 reactions and 15 genes.

reaction | equation | compartment | EC | gene rule | PMID
ASR2: Arsenate reductase (thioredoxin) | Arsenate + Reduced thioredoxin -> Arsenite + H2O + Oxidized thioredoxin | cytosol | 1.20.4.4 | AAP17870_1 | -
CMLDC: 4 carboxymuconolactone decarboxylase | 4-Carboxymuconolactone -> CO2 + H+ + 5-Oxo-4,5-dihydrofuran-2-acetate | cytosol | 4.1.1.44 | - | -
FLDR: Flavodoxin reductase (NADPH) | H+ + NADPH + Flavodoxin (oxidized) - obsolete -> NADP+ + Flavodoxin (reduced) - obsolete | cytosol | 1.19.1.1, 1.19.1. | (AAP16118_1 and AAP18765_1) or (AAP18188_1 and AAP18765_1) or (AAP18191_1 and AAP19170_1) or (AAP19170_1 and AAP19349_1) | -
GRXR: Glutaredoxin reductase | Glutaredoxin (oxidized) + 2 Reduced glutathione -> Glutaredoxin (reduced) + Oxidized glutathione | cytosol | 1.8.4.2 | AAP16308_1 or AAP16579_1 or AAP17150_1 or AAP19096_1 | -
SCYSSL_1: SCYSSL | 2 Reduced glutathione + S-Sulfo-L-cysteine <-> L-Cysteine + Oxidized glutathione + H+ + Sulfite | cytosol | - | - | -
Growth: Biomass reaction | 0.00022315 10-Formyltetrahydrofolate [cytosol] + 0.514035 L-Alanine [cytosol] + 0.00022315 S-Adenosyl-L-methionine [cytosol] + 0.295991 L-Arginine [cytosol] + 0.241217 L-Asparagine [cytosol] + 0.241217 L-Aspartate [cytosol] + 54.1613 ATP [cytosol] + 0.00520851 Calcium [cytosol] + 0.00520851 Chloride [cytosol] + 0.000576388 CoA [cytosol] + 0.000100067 Co2+ [cytosol] + 0.133598 CTP [cytosol] + 0.000709478 Cu2+ [cytosol] + 0.0916417 L-Cysteine [cytosol] + 0.0261836 DATP [cytosol] + 0.0270352 DCTP [cytosol] + 0.0270352 DGTP [cytosol] + 0.0261836 DTTP [cytosol] + 0.00022315 FAD [cytosol] + 0.00671952 Fe2+ [cytosol] + 0.00781326 Fe3+ [cytosol] + 0.263337 L-Glutamine [cytosol] + 0.263337 L-Glutamate [cytosol] + 0.613051 Glycine [cytosol] + 0.215241 GTP [cytosol] + 48.6343 H2O [cytosol] + 0.0948018 L-Histidine [cytosol] + 0.290725 L-Isoleucine [cytosol] + 0.195325 Potassium [cytosol] + 0.0194691 KDO(2)-lipid IV(A) [periplasm] + 0.450835 L-Leucine [cytosol] + 0.343392 L-Lysine [cytosol] + 0.15379 L-Methionine [cytosol] + 0.00868085 Magnesium [cytosol] + 0.00022315 5,10-Methylenetetrahydrofolate [cytosol] + 0.000691466 Mn2+ [cytosol] + 0.000100067 Menaquinol 8 [cytosol] + 0.0139034 Two disacharide linked murein units, pentapeptide crosslinked tetrapeptide (A2pm->D-ala) (middle of chain) [periplasm] + 0.00183223 NAD+ [cytosol] + 0.000447301 NADP+ [cytosol] + 0.01788 Phosphatidylethanolamine (dihexadecanoyl, n-C16:0) [cytosol] + 0.045977 Phosphatidylethanolamine (dihexadecanoyl, n-C16:0) [periplasm] + 0.0541905 Phosphatidylethanolamine (dihexadec-9enoyl, n-C16:1) [cytosol] + 0.0210742 Phosphatidylethanolamine (dihexadec-9enoyl, n-C16:1) [periplasm] + 0.18539 L-Phenylalanine [cytosol] + 0.00022315 Protoheme [cytosol] + 0.221204 L-Proline [cytosol] + 0.00022315 Pyridoxal 5'-phosphate [cytosol] + 0.00022315 Riboflavin [cytosol] + 0.215937 L-Serine [cytosol] + 0.00022315 Siroheme [cytosol] + 0.00434092 Sulfate [cytosol] + 0.00022315 5,6,7,8-Tetrahydrofolate [cytosol] + 0.00022315 Thiamine diphosphate [cytosol] + 0.253858 L-Threonine [cytosol] + 0.0568813 L-Tryptophan [cytosol] + 0.137989 L-Tyrosine [cytosol] + 0.144201 UTP [cytosol] + 0.423447 L-Valine [cytosol] + 0.00034123 Zinc [cytosol] -> 53.9864 ADP [cytosol] + 53.9864 H+ [cytosol] + 53.982 Phosphate [cytosol] + 0.774424 Diphosphate [cytosol] | several | - | - | -
KARA1i: Acetohydroxy acid isomeroreductase | (S)-2-Acetolactate + H+ + NADPH -> (R)-2,3-Dihydroxy-3-methylbutanoate + NADP+ | cytosol | 1.1.1.86 | AAP18911_1 | -
KAT2: 3-ketoacyl-CoA thiolase | 3-Oxohexanoyl-CoA + CoA -> Acetyl-CoA + Butanoyl-CoA | cytosol | 2.3.1.9 | AAP17744_1 or AAP18842_1 | -
KAT3: 3-ketoacyl-CoA thiolase | 3-Oxooctanoyl-CoA + CoA -> Acetyl-CoA + Hexanoyl-CoA (n-C6:0CoA) | cytosol | 2.3.1.9 | AAP17744_1 or AAP18842_1 | -
KAT4: 3-ketoacyl-CoA thiolase | 3-Oxodecanoyl-CoA + CoA -> Acetyl-CoA + Octanoyl-CoA (n-C8:0CoA) | cytosol | 2.3.1.9 | AAP17744_1 or AAP18842_1 | -
KAT5: 3-ketoacyl-CoA thiolase | 3-Oxododecanoyl-CoA + CoA -> Acetyl-CoA + Decanoyl-CoA (n-C10:0CoA) | cytosol | 2.3.1.9 | AAP17744_1 or AAP18842_1 | -
KAT6: 3-ketoacyl-CoA thiolase | 3-Oxotetradecanoyl-CoA + CoA -> Acetyl-CoA + Dodecanoyl-CoA (n-C12:0CoA) | cytosol | 2.3.1.9 | AAP17744_1 or AAP18842_1 | -
KAT7: 3-ketoacyl-CoA thiolase | 3-Oxohexadecanoyl-CoA + CoA -> Acetyl-CoA + Tetradecanoyl-CoA (n-C14:0CoA) | cytosol | 2.3.1.9 | AAP17744_1 or AAP18842_1 | -
PPTHpp: Phosphonate hydrogenase (periplasm) | H2O + Phosphonate -> H2 + Phosphate | periplasm | - | AAP15780_1 | -

Genes: AAP17870_1, AAP16118_1, AAP18765_1, AAP18188_1, AAP18191_1, AAP19170_1, AAP19349_1, AAP16308_1, AAP16579_1, AAP17150_1, AAP19096_1, AAP18911_1, AAP17744_1, AAP18842_1, AAP15780_1